A KEGG organism pathway
Organism: Weissella ceti WS105 (Prokaryotes > Bacteria > Bacilli > Weissella)
Projected from a reference pathway through KEGG orthologs, so not all of it need apply to this organism.

[Reaction sequence 1]
Step 1: UDP-glucose <=> UDP-alpha-D-galactose (R00291, EC 5.1.3.2). Catalysed by UDP-glucose 4-epimerase: WS105_1166.
Step 2: UDP-alpha-D-galactose <=> UDP-alpha-D-galactofuranose (R00505, EC 5.4.99.9). Catalysed by UDP-galactopyranose mutase: WS105_0926.

[Further reactions]
* alpha-D-Glucose <=> alpha-D-Glucose 6-phosphate. ATP + alpha-D-Glucose <=> ADP + alpha-D-Glucose 6-phosphate (R01786, EC 2.7.1.2). Catalysed by glucokinase: WS105_1057.
* D-Glucose 1-phosphate <=> UDP-glucose. UTP + D-Glucose 1-phosphate <=> Diphosphate + UDP-glucose (R00289, EC 2.7.7.9). Catalysed by UTP--glucose-1-phosphate uridylyltransferase: WS105_0190.
* D-Glucose 1-phosphate <=> alpha-D-Glucose 6-phosphate (R00959, EC 5.4.2.2). Catalysed by phosphoglucomutase: WS105_0925.

The pathway described above: Galactose metabolism - Weissella ceti WS105
KEGG pathway wci00052
Class: Metabolism > Carbohydrate metabolism

[Modules complete in this genome]
* UDP-Galf biosynthesis, UDP-Glc => UDP-Galf (M01004)
